817.86 (emmamglass/PATHGENN): Inositol phosphate metabolism
Organism: Bacteroides fragilis
6 reactions and 6 genes.
The model file names no subsystems; reactions are grouped by the subsystem or pathway that their identifiers have in BiGG, VMH, KEGG or MetaCyc, so a group may be only a fragment of its pathway.
Gene identifiers with a prefix, such as eat:EAT1b_2794, appear to be sequence matches in KEGG and can belong to other species.

reaction | equation | compartment | EC | gene rule | PMID
rxn30897_c: 1D-myo-Inositol 1-phosphate phosphohydrolase | Inositol 1-phosphate + H2O -> L-Inositol + Phosphate | cytosol | 3.1.3.25 | eat:EAT1b_2794 or bfr:BF4389 | -
rxn28169_c: 1D-myo-Inositol 4-phosphate phosphohydrolase | Inositol 4-phosphate + H2O -> Phosphate + L-Inositol | cytosol | 3.1.3.25 | eat:EAT1b_2794 or bfr:BF4389 | -
rxn16801_c: scyllo-inositol:NADP+ oxidoreductase | scyllo-Inositol + NADP <-> NADPH + H+ + 2-Inosose | cytosol | 1.1.1.-, 1.1.1.371 | bfs:BF9343_2255 | -
rxn02007_c: 2,4,6/3,5-Pentahydroxycyclohexanone hydro-lyase | 2-Inosose -> DKDI + H2O | cytosol | 4.2.1.44 | tez:BKM78_09430 | -
rxn16800_c: Scyllo-Inositol:Nad+ Oxidoreductase | scyllo-Inositol + NAD <-> NADH + H+ + 2-Inosose | cytosol | 1.1.1.-, 1.1.1.370 | psac:PSM36_1243 | -
rxn16798_c: D-Chiro-Inositol:Nad+ Oxidoreductase | (+)-chiro-inositol + NAD <-> (2R,3R,4S,5S,6R)-2,3,4,5,6-pentahydroxycyclohexanone + NADH + H+ | cytosol | 1.1.1.18, 1.1.1.369 | saci:Sinac_5086 | -